One subsystem of AGORA2 Enterococcus faecium E1644, a genome-scale metabolic model of Enterococcus faecium E1644, version 2.01: 6 reactions.

1. Cobinamide adenyltransferase, EC 2.5.1.17
   ATP + Cobinamide + H+ <=> Adenosyl cobinamide + triphosphate(5-)  (cytosol)

2. Adenosyl cobinamide kinase, EC 2.7.1.156
   Adenosyl cobinamide + ATP => Adenosyl cobinamide phosphate + ADP + H+  (cytosol)

3. Adenosyl cobinamide phosphate guanyltransferase, EC 2.7.1.156
   Adenosyl cobinamide phosphate + GTP + H+ => Adenosine-GDP-cobinamide + Diphosphate  (cytosol)

4. Adenosylcobalamin 5-phosphate synthase, EC 3.1.3.73
   Adenosine-GDP-cobinamide + N1-(alpha-D-ribosyl)-5,6-dimethylbenzimidazole => Adenosylcobalamin + GMP + H+  (cytosol)

5. Oxygen Independent coproporphyrinogen-III oxidase, EC 1.3.99.22
   2 S-Adenosyl-L-methionine + Coproporphyrinogen III => 2 CO2 + 2 5-Deoxyadenosine + 2 L-methionine + Protoporphyrinogen IX  (cytosol)

6. alpha-ribazole 5-phosphate phosphatase, EC 3.1.3.-
   N1-(5-Phospho-alpha-D-ribosyl)-5,6-dimethylbenzimidazole + H2O => phosphate + N1-(alpha-D-ribosyl)-5,6-dimethylbenzimidazole  (cytosol)

Subsystem: Vitamin B12 metabolism